One subsystem of AGORA2 Staphylococcus aureus M0692, a genome-scale metabolic model of Staphylococcus aureus M0692, version 2.01: 11 reactions and 3 genes.

1. Cobinamide adenyltransferase, EC 2.5.1.17
   ATP + Cobinamide + H+ <-> Adenosyl cobinamide + triphosphate(5-)  (cytosol)

2. Adenosyl cobinamide kinase, EC 2.7.1.156
   Adenosyl cobinamide + ATP -> Adenosyl cobinamide phosphate + ADP + H+  (cytosol)

3. Adenosyl cobinamide phosphate guanyltransferase, EC 2.7.1.156
   Adenosyl cobinamide phosphate + GTP + H+ -> Adenosine-GDP-cobinamide + Diphosphate  (cytosol)

4. Adenosylcobalamin 5-phosphate synthase, EC 3.1.3.73
   Adenosine-GDP-cobinamide + N1-(alpha-D-ribosyl)-5,6-dimethylbenzimidazole -> Adenosylcobalamin + GMP + H+  (cytosol)

5. cob(I)alamin adenosyltransferase, EC 2.5.1.17
   ATP + Cob(I)alamin + H+ <-> Adenosylcobalamin + triphosphate(5-)  (cytosol)

6. Oxygen Independent coproporphyrinogen-III oxidase, EC 1.3.99.22
   2 S-Adenosyl-L-methionine + Coproporphyrinogen III -> 2 CO2 + 2 5-Deoxyadenosine + 2 L-methionine + Protoporphyrinogen IX  (cytosol)

7. alpha-ribazole 5-phosphate phosphatase, EC 3.1.3.-
   N1-(5-Phospho-alpha-D-ribosyl)-5,6-dimethylbenzimidazole + H2O -> phosphate + N1-(alpha-D-ribosyl)-5,6-dimethylbenzimidazole  (cytosol)

8. S adenosyl L methionine uroporphyrinogen III C methyltransferase
   S-Adenosyl-L-methionine + Uroporphyrinogen III <-> S-Adenosyl-L-homocysteine + H+ + Precorrin 1  (cytosol)
   Genes: U39_RS05265

9. S adenosyl L methionine precorrin 1 C methyltransferase
   S-Adenosyl-L-methionine + Precorrin 1 <-> S-Adenosyl-L-homocysteine + dihydrosirohydrochlorin  (cytosol)
   Genes: U39_RS05265

10. sirohydrochlorin dehydrogenase (NAD), EC 1.3.1.76, 2.1.1.107
   dihydrosirohydrochlorin + NAD+ -> H+ + NADH + sirohydrochlorin  (cytosol)
   Genes: 1158693.3.234_2.peg or 1158693.3.451_1.peg

11. sirohydrochlorin ferrochelatase, EC 2.1.1.107, 1.3.1.76, 4.99.1.4
   Fe2+ + sirohydrochlorin -> 3 H+ + Siroheme  (cytosol)

Subsystem: Vitamin B12 metabolism